bacterial bioluminescence in an organism or community that the file does not name
Subsystem of output_pathwaytools_ec042 (PaulineGHG/aucomana), a genome-scale metabolic model of an organism or community that the file does not name. It holds 3 reactions and 4 genes.

reaction | equation | compartment | EC | gene rule | PMID
FMN reductase (sulfate starvation-induced protein | FMN + NAD(P)H + 2 H+ → FMNH2 + NAD(P)+ | cytosol | - | (EC042_4222) or (EC042_1028) or (EC042_4070) or (EC042_1082) | -
FMN reductase (sulfate starvation-induced protein | FMN + NADPH + 2 H+ → FMNH2 + NADP+ | cytosol | - | (EC042_4222) or (EC042_1028) or (EC042_4070) or (EC042_1082) | -
putative flavin reductase (pyrimidine utilization protein F) | FMN + NADH + 2 H+ → FMNH2 + NAD+ | cytosol | - | EC042_1082 | -

Genes: EC042_4222, EC042_1028, EC042_4070, EC042_1082